Path2Models BMID000000141918: Chloroalkane and chloroalkene degradation
Organism: Corynebacterium jeikeium (strain K411)
4 reactions and 2 genes.
The model assigns no subsystems; reactions are grouped by the KEGG pathway of their KEGG reaction, so a group may be only a fragment of its pathway. Arrows are two-way because the pipeline did not curate directions.

1. R05351, EC 1.1.1.-
   H(+) + NADH(2-) + acetyl-CoA(4-) ⇌ CoA + oxirane + NAD(+)  (intracellular)
   Genes: jk1318
   KEGG R05351

2. Chloroacetaldehyde:NAD+ oxidoreductase, EC 1.2.1.-, 1.2.1.3
   2 H(+) + NADH(2-) + chloroacetate ⇌ chloroacetaldehyde + H2O + NAD(+)  (intracellular)
   Genes: jk0202
   KEGG R05286

3. R05237, EC 1.2.1.3
   H2O + trans-3-Chloroallyl aldehyde ⇌ 2 H(+) + 3-chloroacrylate  (intracellular)
   Genes: jk0202
   KEGG R05237

4. R05238, EC 1.2.1.3
   H2O + cis-3-Chloroallyl aldehyde ⇌ 2 H(+) + cis-3-Chloroacrylic acid  (intracellular)
   Genes: jk0202
   KEGG R05238